Reactions with no subsystem in an organism or community that the file does not name (part 2 of 2)
Subsystem of iLL672 (opencobra/m_model_collection), a genome-scale metabolic model of an organism or community that the file does not name. It holds 1095 reactions.

527. R0062
   D6PGL -> D6PGC  (no Compartment)

528. R0066
   NADP + D6PGC -> NADPH + CO2 + RL5P  (no Compartment)

529. R0068
   RL5P <-> X5P  (no Compartment)

530. R0616
   RL5P -> FOR + DB4P  (no Compartment)

531. R0617
   A6RP5P2 + DB4P -> D8RL + PI  (no Compartment)

532. R0618
   D8RL -> RIBFLAV + RADP  (no Compartment)

533. R0619
   ATP + RIBFLAV -> ADP + FMN  (no Compartment)

534. R0621
   ATP + FMN -> FAD + PPi  (no Compartment)

535. R0756
   RIBFLAV <-> RIBFLAVm  (no Compartment)

536. R0620
   RIBFLAVm + ATPm -> FMNm + ADPm  (no Compartment)

537. R0622
   FMNm + ATPm -> PPIm + FADm  (no Compartment)

538. R0175
   8 NAD + C160 + 8 FADm + 8 COA + ATP -> 8 FADH2m + 8 ACCOA + AMP + PPi + 8 NADH  (no Compartment)

539. R0463
   SER + ACCOA -> ASER + COA  (no Compartment)

540. R0464
   H2S + ASER -> AC + CYS  (no Compartment)

541. R0667
   4PPNTO + CTP + CYS -> 4PPNCYS + CMP + PPi  (no Compartment)

542. R0668
   4PPNCYS -> 4PPNTE + CO2  (no Compartment)

543. R0671
   ATP + 4PPNTE -> DPCOA + PPi  (no Compartment)

544. R0673
   DPCOA + ATP -> ADP + COA  (no Compartment)

545. R0757
   4PPNTE <-> 4PPNTEm  (no Compartment)

546. R0672
   ATPm + 4PPNTEm -> DPCOAm + PPIm  (no Compartment)

547. R0674
   DPCOAm + ATPm -> COAm + ADPm  (no Compartment)

548. R0669
   4PPNCYS -> 4PPNTE + CO2  (no Compartment)

549. R0670
   4PPNCYS -> 4PPNTE + CO2  (no Compartment)

550. R0876
   CYSxt + HEXT <-> CYS  (no Compartment)

551. R0877
   CYSxt + HEXT <-> CYS  (no Compartment)

552. R0878
   CYSxt + HEXT <-> CYS  (no Compartment)

553. R0879
   CYSxt + HEXT <-> CYS  (no Compartment)

554. R0880
   CYSxt + HEXT <-> CYS  (no Compartment)

555. R0881
   CYSxt + HEXT <-> CYS  (no Compartment)

556. R1044
   CYS -> CYSt  (no Compartment)

557. R0775
   OMVAL + ACCOA -> IPPMAL + COA  (no Compartment)

558. R0480
   CBHCAP <-> IPPMAL  (no Compartment)

559. R0176
   9 NAD + ATP + 9 FADm + 9 COA + C180 -> 9 FADH2m + 9 ACCOA + AMP + PPi + 9 NADH  (no Compartment)

560. R0755
   FAD + FMNm -> FADm + FMN  (no Compartment)

561. R0067
   NADP + D6PGC -> NADPH + CO2 + RL5P  (no Compartment)

562. R0063
   D6PGL -> D6PGC  (no Compartment)

563. R0064
   D6PGL -> D6PGC  (no Compartment)

564. R0065
   D6PGL -> D6PGC  (no Compartment)

565. R0078
   G1P <-> G6P  (no Compartment)

566. R0097
   UDPG + G6P -> UDP + TRE6P  (no Compartment)

567. R0098
   TRE6P -> TRE + PI  (no Compartment)

568. R0788
   TRE -> 2 GLC  (no Compartment)

569. R0000
   ATP + GLC -> ADP + G6P  (no Compartment)

570. R0201
   G6P -> MI1P  (no Compartment)

571. R0202
   MI1P -> MYOI + PI  (no Compartment)

572. R0203
   MI1P -> MYOI + PI  (no Compartment)

573. R0002
   ATP + GLC -> ADP + G6P  (no Compartment)

574. R0005
   ATP + GLC -> ADP + G6P  (no Compartment)

575. R0789
   TRE -> 2 GLC  (no Compartment)

576. R0790
   TRE -> 2 GLC  (no Compartment)

577. R0087
   G1P + UTP <-> UDPG + PPi  (no Compartment)

578. R0086
   UDPGAL <-> UDPG  (no Compartment)

579. R0088
   G1P + UTP <-> UDPG + PPi  (no Compartment)

580. R0099
   UDPG -> GLYCOGEN + UDP  (no Compartment)

581. R0100
   GLYCOGEN + PI -> G1P  (no Compartment)

582. R0101
   UDPG -> GLYCOGEN + UDP  (no Compartment)

583. R0102
   UDPG -> GLYCOGEN + UDP  (no Compartment)

584. R0573
   UDPG -> 13GLUCAN + UDP  (no Compartment)

585. R0576
   13GLUCAN -> GLC  (no Compartment)

586. R0577
   13GLUCAN -> GLC  (no Compartment)

587. R0578
   13GLUCAN -> GLC  (no Compartment)

588. R0579
   13GLUCAN -> GLC  (no Compartment)

589. R0574
   UDPG -> 13GLUCAN + UDP  (no Compartment)

590. R0575
   UDPG -> 13GLUCAN + UDP  (no Compartment)

591. R0786
   EPM <-> MAN + GLAC  (no Compartment)

592. R0001
   ATP + MAN -> ADP + MAN6P  (no Compartment)

593. R0080
   MAN6P <-> MAN1P  (no Compartment)

594. R0081
   MAN1P + GTP -> GDPMAN + PPi  (no Compartment)

595. R0580
   DOLP + GDPMAN -> DOLMANP + GDP  (no Compartment)

596. R0581
   DOLMANP -> DOLP + MANNAN  (no Compartment)

597. R0582
   DOLMANP -> DOLP + MANNAN  (no Compartment)

598. R0583
   DOLMANP -> DOLP + MANNAN  (no Compartment)

599. R0584
   DOLMANP -> DOLP + MANNAN  (no Compartment)

600. R0585
   DOLMANP -> DOLP + MANNAN  (no Compartment)

601. R0586
   DOLMANP -> DOLP + MANNAN  (no Compartment)

602. R0003
   ATP + MAN -> ADP + MAN6P  (no Compartment)

603. R0006
   ATP + MAN -> ADP + MAN6P  (no Compartment)

604. R0269
   ATP + R5P <-> PRPP + AMP  (no Compartment)

605. R0270
   ATP + R5P <-> PRPP + AMP  (no Compartment)

606. R0271
   ATP + R5P <-> PRPP + AMP  (no Compartment)

607. R0272
   ATP + R5P <-> PRPP + AMP  (no Compartment)

608. R0273
   ATP + R5P <-> PRPP + AMP  (no Compartment)

609. R0346
   XAN + PRPP -> XMP + PPi  (no Compartment)

610. R0382
   XMP -> XTSINE + PI  (no Compartment)

611. R0367
   HYXN + PRPP -> PPi + IMP  (no Compartment)

612. R0296
   NAD + IMP -> NADH + XMP  (no Compartment)

613. R0297
   NAD + IMP -> NADH + XMP  (no Compartment)

614. R0381
   IMP -> INS + PI  (no Compartment)

615. R0507
   ATP + PRPP -> PRBATP + PPi  (no Compartment)

616. R0508
   PRBATP -> PPi + PRBAMP  (no Compartment)

617. R0509
   PRBAMP -> PRFP  (no Compartment)

618. R0510
   PRFP -> PRLP  (no Compartment)

619. R0515
   PRLP + GLN -> GLU + DIMGP + AICAR  (no Compartment)

620. R0288
   SAICAR <-> FUM + AICAR  (no Compartment)

621. R0500
   ARGSUCC <-> ARG + FUM  (no Compartment)

622. R0506
   ARG -> Urea + ORN  (no Compartment)

623. R0497
   CAP + ORN -> CITR + PI  (no Compartment)

624. R0499
   CITR + ATP + ASP <-> ARGSUCC + PPi + AMP  (no Compartment)

625. R0501
   ORN -> CO2 + PTRSC  (no Compartment)

626. R0503
   PTRSC + DSAM -> 5MTA + SPRMD  (no Compartment)

627. R0505
   GLN + ATP + 5MTA -> ADP + AKG + MET  (no Compartment)

628. R0504
   SPRMD + DSAM -> SPRM + 5MTA  (no Compartment)

629. R0676
   SPRM + O2 -> NH3 + 3AP + H2O2  (no Compartment)

630. R0677
   NAD + 3AP -> NADH + bALA  (no Compartment)

631. R0665
   ATP + bALA + PANT -> PNTO + PPi + AMP  (no Compartment)

632. R0666
   ATP + PNTO -> ADP + 4PPNTO  (no Compartment)

633. R1013
   PNTOxt + HEXT <-> PNTO  (no Compartment)

634. R0678
   NAD + 3AP -> NADH + bALA  (no Compartment)

635. R0955
   ORNxt + HEXT <-> ORN  (no Compartment)

636. R0956
   ORNxt + HEXT <-> ORN  (no Compartment)

637. R0138
   ATP + Urea + CO2 <-> ADP + UREAC + PI  (no Compartment)

638. R0139
   UREAC -> 2 NH3 + 2 CO2  (no Compartment)

639. R0275
   ATT <-> Urea + UGC  (no Compartment)

640. R0276
   UGC <-> Urea + GLX  (no Compartment)

641. R0995
   UREAxt + 2 HEXT <-> Urea  (no Compartment)

642. R0866
   ARGxt + HEXT <-> ARG  (no Compartment)

643. R0867
   ARGxt + HEXT <-> ARG  (no Compartment)

644. R0868
   ARGxt + HEXT <-> ARG  (no Compartment)

645. R1040
   ARG -> ARGt  (no Compartment)

646. R1008
   FUMxt + HEXT <-> FUM  (no Compartment)

647. R0511
   DIMGP -> IMACP  (no Compartment)

648. R0682
   PRPP + NAC -> PPi + NACN  (no Compartment)

649. R0758
   PRPP <-> PRPPm  (no Compartment)

650. R0349
   ATP + ADN -> ADP + AMP  (no Compartment)

651. R0364
   AD -> NH3 + HYXN  (no Compartment)

652. R0985
   HYXNxt + HEXT <-> HYXN  (no Compartment)

653. R1023
   THYxt <-> THY + HEXT  (no Compartment)

654. R0857
   MELIxt + HEXT -> MELI  (no Compartment)

655. R0783
   MELI -> GLAC + GLC  (no Compartment)

656. R0858
   RIBxt + HEXT -> RIB  (no Compartment)

657. R0859
   TRExt + HEXT -> TRE  (no Compartment)

658. R0860
   LLACxt + HEXT -> LLAC  (no Compartment)

659. R0869
   ASNxt + HEXT <-> ASN  (no Compartment)

660. R0425
   ASN -> NH3 + ASP  (no Compartment)

661. R0287
   ATP + ASP + CAIR <-> ADP + SAICAR + PI  (no Compartment)

662. R0304
   CAP + ASP -> PI + CAASP  (no Compartment)

663. R0305
   CAASP <-> DOROA  (no Compartment)

664. R0421
   GLN + ATP + ASP -> PPi + ASN + GLU + AMP  (no Compartment)

665. R0426
   ASN -> NH3 + ASP  (no Compartment)

666. R0422
   GLN + ATP + ASP -> PPi + ASN + GLU + AMP  (no Compartment)

667. R0427
   ASN -> NH3 + ASP  (no Compartment)

668. R0438
   ATP + ASP -> ADP + BASP  (no Compartment)

669. R0439
   NADPH + BASP -> NADP + PI + ASPSA  (no Compartment)

670. R0440
   NADH + ASPSA -> HSER + NAD  (no Compartment)

671. R0442
   HSER + ATP -> ADP + PHSER  (no Compartment)

672. R0443
   PHSER -> THR + PI  (no Compartment)

673. R0446
   THR -> ACAL + GLY  (no Compartment)

674. R0447
   THR -> NH3 + OBUT  (no Compartment)

675. R0791
   OBUT <-> OBUTm  (no Compartment)

676. R0736
   THRm <-> THR  (no Compartment)

677. R0944
   THRxt + HEXT <-> THR  (no Compartment)

678. R0945
   THRxt + HEXT <-> THR  (no Compartment)

679. R0946
   THRxt + HEXT <-> THR  (no Compartment)

680. R0947
   THRxt + HEXT <-> THR  (no Compartment)

681. R1062
   THR -> THRt  (no Compartment)

682. R0441
   NADPH + ASPSA -> HSER + NADP  (no Compartment)

683. R0873
   ASPxt + HEXT <-> ASP  (no Compartment)

684. R0874
   ASPxt + HEXT <-> ASP  (no Compartment)

685. R0875
   ASPxt + HEXT <-> ASP  (no Compartment)

686. R1042
   ASP -> ASPt  (no Compartment)

687. R0428
   ASN -> NH3 + ASP  (no Compartment)

688. R0429
   ASN -> NH3 + ASP  (no Compartment)

689. R0870
   ASNxt + HEXT <-> ASN  (no Compartment)

690. R0871
   ASNxt + HEXT <-> ASN  (no Compartment)

691. R0872
   ASNxt + HEXT <-> ASN  (no Compartment)

692. R1041
   ASN -> ASNt  (no Compartment)

693. R0886
   GLNxt + HEXT <-> GLN  (no Compartment)

694. R0334
   GLN + ATP + UTP -> ADP + CTP + GLU + PI  (no Compartment)

695. R0245
   CTP + MVL -> PMVL + CDP  (no Compartment)

696. R0333
   ATP + CMP <-> ADP + CDP  (no Compartment)

697. R0355
   ATP + CDP <-> ADP + CTP  (no Compartment)

698. R0390
   RTHIO + CTP -> OTHIO + dCTP  (no Compartment)

699. R0358
   ATP + dCDP <-> ADP + dCTP  (no Compartment)

700. R0325
   OTHIO + NADPH -> RTHIO + NADP  (no Compartment)

701. R0323
   RTHIO + NADPH + H2O2 -> OTHIO + NADP  (no Compartment)

702. R0327
   RTHIO + H2O2 <-> OTHIO  (no Compartment)

703. R0329
   RTHIO + H2O2 <-> OTHIO  (no Compartment)

704. R0324
   RTHIO + NADPH + H2O2 -> OTHIO + NADP  (no Compartment)

705. R0384
   ADP + RTHIO -> OTHIO + dADP  (no Compartment)

706. R0385
   RTHIO + GDP -> OTHIO + dGDP  (no Compartment)

707. R0279
   ATP + dGMP <-> ADP + dGDP  (no Compartment)

708. R0356
   ATP + dGDP <-> ADP + dGTP  (no Compartment)

709. R0393
   dGTP -> 3 PI + DG  (no Compartment)

710. R0386
   RTHIO + CDP -> OTHIO + dCDP  (no Compartment)

711. R0332
   ATP + dCMP <-> ADP + dCDP  (no Compartment)

712. R0387
   RTHIO + UDP -> OTHIO + dUDP  (no Compartment)

713. R0357
   ATP + dUDP <-> ADP + dUTP  (no Compartment)

714. R0330
   dUTP -> dUMP + PPi  (no Compartment)

715. R0370
   ATP + dUMP <-> ADP + dUDP  (no Compartment)

716. R0373
   dUMP -> PI + DU  (no Compartment)

717. R0313
   ATP + DU -> ADP + dUMP  (no Compartment)

718. R0388
   ATP + RTHIO -> OTHIO + dATP  (no Compartment)

719. R0389
   RTHIO + GTP -> OTHIO + dGTP  (no Compartment)

720. R0391
   RTHIO + UTP -> OTHIO + dUTP  (no Compartment)

721. R0466
   RTHIO + PAPS -> OTHIO + H2SO3 + PAP  (no Compartment)

722. R0140
   3 NADPH + H2SO3 <-> H2S + 3 NADP  (no Compartment)

723. R0455
   H2S + OAHSER -> AC + HCYS  (no Compartment)

724. R0462
   3 NADPH + H2SO3 <-> H2S + 3 NADP  (no Compartment)

725. R0465
   PAP -> PI + AMP  (no Compartment)

726. R1021
   PAPxt <-> PAP  (no Compartment)

727. R0772
   CTP -> CTPm  (no Compartment)

728. R0184
   CTPm + RTHIOm -> OTHIOm + DCTPm  (no Compartment)

729. R0763
   DCTPm -> dCTP  (no Compartment)

730. R0328
   H2O2m + RTHIOm <-> OTHIOm  (no Compartment)

731. R0248
   ATP + PMVL -> PPMVL + ADP  (no Compartment)

732. R0249
   PPMVL + ATP -> ADP + PI + IPPP + CO2  (no Compartment)

733. R0250
   IPPP <-> DMPP  (no Compartment)

734. R0251
   IPPP + DMPP -> GPP + PPi  (no Compartment)

735. R0252
   GPP + IPPP -> FPP + PPi  (no Compartment)

736. R0253
   NADPH + 2 FPP -> SQL + NADP  (no Compartment)

737. R0254
   SQL + O2 + NADP -> NADPH + S23E  (no Compartment)

738. R0255
   S23E -> LNST  (no Compartment)

739. R0256
   NADPH + O2 + LNST -> NADP + IGST  (no Compartment)

740. R0257
   NADPH + IGST -> NADP + DMZYMST  (no Compartment)

741. R0258
   3 O2 + DMZYMST -> IMZYMST  (no Compartment)

742. R0259
   IMZYMST -> IIMZYMST + CO2  (no Compartment)

743. R0260
   NADPH + IIMZYMST -> NADP + MZYMST  (no Compartment)

744. R0261
   3 O2 + MZYMST -> IZYMST  (no Compartment)

745. R0262
   IZYMST -> IIZYMST + CO2  (no Compartment)

746. R0263
   IIZYMST + NADPH -> NADP + ZYMST  (no Compartment)

747. R0264
   SAM + ZYMST -> FEST + SAH  (no Compartment)

748. R0265
   FEST -> EPST  (no Compartment)

749. R0266
   EPST + NADPH + O2 -> NADP + ERTROL  (no Compartment)

750. R0267
   NADPH + O2 + ERTROL -> NADP + ERTEOL  (no Compartment)

751. R0268
   NADPH + ERTEOL -> NADP + ERGOST  (no Compartment)

752. R1032
   ERGOSTxt <-> ERGOST  (no Compartment)

753. R1087
   ERGOST -> ZYMST  (no Compartment)

754. R1033
   ZYMSTxt <-> ZYMST  (no Compartment)

755. R0709
   FPP + IPPP -> PPi + GGPP  (no Compartment)

756. R0710
   GGPP + IPPP -> PPi + GFPP  (no Compartment)

757. R0711
   GFPP + IPPP -> NPP + PPi  (no Compartment)

758. R0712
   NPP <-> NPPm  (no Compartment)

759. R0335
   GLN + ATP + UTP -> ADP + CTP + GLU + PI  (no Compartment)

760. R0412
   GLN -> NH3 + GLU  (no Compartment)

761. R0495
   GLN + 2 ATP + CO2 -> 2 ADP + GLU + CAP + PI  (no Compartment)

762. R0496
   GLN + 2 ATP + CO2 -> 2 ADP + GLU + CAP + PI  (no Compartment)

763. R0887
   GLNxt + HEXT <-> GLN  (no Compartment)

764. R0888
   GLNxt + HEXT <-> GLN  (no Compartment)

765. R0889
   GLNxt + HEXT <-> GLN  (no Compartment)

766. R1047
   GLN -> GLNt  (no Compartment)

767. R0890
   HISxt + HEXT <-> HIS  (no Compartment)

768. R0891
   HISxt + HEXT <-> HIS  (no Compartment)

769. R0892
   HISxt + HEXT <-> HIS  (no Compartment)

770. R0893
   HISxt + HEXT <-> HIS  (no Compartment)

771. R1050
   HIS -> HISt  (no Compartment)

772. R0894
   ILExt + HEXT <-> ILE  (no Compartment)

773. R0895
   ILExt + HEXT <-> ILE  (no Compartment)

774. R0896
   ILExt + HEXT <-> ILE  (no Compartment)

775. R0897
   ILExt + HEXT <-> ILE  (no Compartment)

776. R0898
   ILExt + HEXT <-> ILE  (no Compartment)

777. R0899
   ILExt + HEXT <-> ILE  (no Compartment)

778. R1051
   ILE -> ILEt  (no Compartment)

779. R0900
   LEUxt + HEXT <-> LEU  (no Compartment)

780. R0901
   LEUxt + HEXT <-> LEU  (no Compartment)

781. R0902
   LEUxt + HEXT <-> LEU  (no Compartment)

782. R0903
   LEUxt + HEXT <-> LEU  (no Compartment)

783. R0904
   LEUxt + HEXT <-> LEU  (no Compartment)

784. R0905
   LEUxt + HEXT <-> LEU  (no Compartment)

785. R0906
   LEUxt + HEXT <-> LEU  (no Compartment)

786. R1053
   LEU -> LEUt  (no Compartment)

787. R0914
   PHExt + HEXT <-> PHE  (no Compartment)

788. R0915
   PHExt + HEXT <-> PHE  (no Compartment)

789. R0916
   PHExt + HEXT <-> PHE  (no Compartment)

790. R0917
   PHExt + HEXT <-> PHE  (no Compartment)

791. R0918
   PHExt + HEXT <-> PHE  (no Compartment)

792. R1057
   PHE -> PHEt  (no Compartment)

793. R0939
   SERxt + HEXT <-> SER  (no Compartment)

794. R0214
   C160COA + SER -> DHSPH + CO2 + COA  (no Compartment)

795. R0215
   DHSPH + NADH -> NAD + SPH  (no Compartment)

796. R0216
   NADPH + O2 + SPH -> NADP + PSPH  (no Compartment)

797. R0232
   ATP + PSPH -> ADP + PHSP  (no Compartment)

798. R0234
   PHSP -> PSPH + PI  (no Compartment)

799. R0233
   ATP + PSPH -> ADP + PHSP  (no Compartment)

800. R0235
   PHSP -> PSPH + PI  (no Compartment)

801. R0228
   ATP + SPH -> ADP + DHSP  (no Compartment)

802. R0230
   DHSP -> PI + SPH  (no Compartment)

803. R0229
   ATP + SPH -> ADP + DHSP  (no Compartment)

804. R0231
   DHSP -> PI + SPH  (no Compartment)

805. R0236
   DHSP -> PETHM + C160AL  (no Compartment)

806. R0156
   NAD + C160AL -> NADH + C160  (no Compartment)

807. R0157
   ATP + C160 + COA -> C160COA + AMP  (no Compartment)

808. R0141
   C160COA + O2 -> TDEC160COA + H2O2  (no Compartment)

809. R0142
   TDEC160COA -> LHO160COA  (no Compartment)

810. R0143
   NAD + LHO160COA -> NADH + 3KETO160COA  (no Compartment)

811. R0144
   3KETO160COA + COA -> ACCOA + C140COA  (no Compartment)

812. R0145
   O2 + C140COA -> TDEC140COA + H2O2  (no Compartment)

813. R0146
   TDEC140COA -> LHO140COA  (no Compartment)

814. R0147
   NAD + LHO140COA -> NADH + 3KETO140COA  (no Compartment)

815. R0148
   3KETO140COA + COA -> ACCOA + C120COA  (no Compartment)

816. R0149
   6 O2 + C120COA -> TDEC120COA + 6 H2O2  (no Compartment)

817. R0150
   TDEC120COA -> LHO120COA  (no Compartment)

818. R0151
   6 NAD + LHO120COA -> 6 NADH + 3KETO120COA  (no Compartment)

819. R0152
   6 COA + 3KETO120COA -> 6 ACCOA  (no Compartment)

820. R0158
   ATP + C160 + COA -> C160COA + AMP  (no Compartment)

821. R0159
   ATP + C160 + COA -> C160COA + AMP  (no Compartment)

822. R0160
   ATP + C160 + COA -> C160COA + AMP  (no Compartment)

823. R0449
   SER -> NH3 + PYR  (no Compartment)

824. R0730
   SERm <-> SER  (no Compartment)

825. R0940
   SERxt + HEXT <-> SER  (no Compartment)

826. R0941
   SERxt + HEXT <-> SER  (no Compartment)

827. R0942
   SERxt + HEXT <-> SER  (no Compartment)

828. R0943
   SERxt + HEXT <-> SER  (no Compartment)

829. R1060
   SER -> SERt  (no Compartment)

830. R0948
   HEXT + LYSxt <-> LYS  (no Compartment)

831. R0949
   HEXT + LYSxt <-> LYS  (no Compartment)

832. R1055
   LYS -> LYSt  (no Compartment)

833. R0950
   SAMxt + HEXT -> SAM  (no Compartment)

834. R0951
   GABAxt + HEXT -> GABA  (no Compartment)

835. R0656
   NADP + METTHF <-> NADPH + METHF  (no Compartment)

836. R0662
   NAD + METTHF -> NADH + METHF  (no Compartment)

837. R0663
   METTHF + OIVAL -> AKP + THF  (no Compartment)

838. R0664
   NADPH + AKP -> NADP + PANT  (no Compartment)

839. R0657
   FORm + ATPm + THFm -> FTHFm + PIm + ADPm  (no Compartment)

840. R0124
   NADH + Qm -> NAD + QH2m  (no Compartment)

841. R0125
   NADH + Qm -> NAD + QH2m  (no Compartment)

842. R0131
   LLACm + 2 FERIm -> PYRm + 2 FEROm  (no Compartment)

843. R0739
   ICIT <-> ICITm  (no Compartment)

844. R0028
   ADP + PEP -> ATP + PYR  (no Compartment)

845. R0513
   HISOLP -> PI + HISOL  (no Compartment)

846. R0514
   2 NAD + HISOL -> 2 NADH + HIS  (no Compartment)

847. R0042
   OSUC -> AKG + CO2  (no Compartment)

848. R0039
   ICIT + NADP -> OSUC + NADPH  (no Compartment)

849. R0052
   ICIT -> SUCC + GLX  (no Compartment)

850. R0766
   SUCC + FUMm -> SUCCm + FUM  (no Compartment)

851. R0993
   SUCCxt + HEXT <-> SUCC  (no Compartment)

852. R0053
   ICIT -> SUCC + GLX  (no Compartment)

853. R1007
   HEXT + CITxt <-> CIT  (no Compartment)

854. R1081
   PE -> PEt  (no Compartment)

855. R1079
   PS -> PSt  (no Compartment)

856. R0397
   NADP + SUCCSAL -> SUCC + NADPH  (no Compartment)

857. R0486
   ATP + NADPH + AMA -> AMASA + NADP + PPi + AMP  (no Compartment)

858. R0040
   OSUCm -> CO2m + AKGm  (no Compartment)

859. R0740
   ADP + ATPm + PI -> ATP + Hm + PIm + ADPm  (no Compartment)

860. R0741
   ADP + ATPm + PI -> ATP + Hm + PIm + ADPm  (no Compartment)

861. R0742
   ADP + ATPm + PI -> ATP + Hm + PIm + ADPm  (no Compartment)

862. R1089
   ATPm -> ATPt  (no Compartment)

863. R1092
   PIt -> PI  (no Compartment)

864. R1093
   PIt -> PIm  (no Compartment)

865. R0197
   ATP + ETHM -> ADP + PETHM  (no Compartment)

866. R0242
   2 NADP + MVL + COA <-> 2 NADPH + H3MCOA  (no Compartment)

867. R0243
   2 NADP + MVL + COA <-> 2 NADPH + H3MCOA  (no Compartment)

868. R0244
   ATP + MVL -> ADP + PMVL  (no Compartment)

869. R0246
   MVL + GTP -> PMVL + GDP  (no Compartment)

870. R0277
   ATP -> cAMP + PPi  (no Compartment)

871. R0300
   cAMP -> AMP  (no Compartment)

872. R0301
   cAMP -> AMP  (no Compartment)

873. R0299
   AMP -> NH3 + IMP  (no Compartment)

874. R0302
   ADP + ATP -> ATRP + PI  (no Compartment)

875. R0303
   ADP + GTP -> ATRP + PI  (no Compartment)

876. R0350
   ATP + AMP <-> 2 ADP  (no Compartment)

877. R0351
   GTP + AMP <-> ADP + GDP  (no Compartment)

878. R0354
   ATP + UDP <-> ADP + UTP  (no Compartment)

879. R0247
   MVL + UTP -> PMVL + UDP  (no Compartment)

880. R0401
   NAGA1P + UTP <-> PPi + UDPNAG  (no Compartment)

881. R0402
   UDPNAG -> CHIT + UDP  (no Compartment)

882. R0589
   CHIT -> AC + CHITO  (no Compartment)

883. R0590
   CHIT -> AC + CHITO  (no Compartment)

884. R0403
   UDPNAG -> CHIT + UDP  (no Compartment)

885. R0404
   UDPNAG -> CHIT + UDP  (no Compartment)

886. R0361
   ATP + GDP <-> ADP + GTP  (no Compartment)

887. R0362
   ATP <-> ITP  (no Compartment)

888. R0352
   ITP + AMP <-> IDP + ADP  (no Compartment)

889. R0371
   CMP -> CYTS + R5P  (no Compartment)

890. R0312
   CYTS -> NH3 + URA  (no Compartment)

891. R0372
   dCMP -> NH3 + dUMP  (no Compartment)

892. R0375
   dAMP -> DA + PI  (no Compartment)

893. R0338
   DA -> NH3 + DIN  (no Compartment)

894. R0376
   dGMP -> PI + DG  (no Compartment)

895. R0377
   dCMP -> DC + PI  (no Compartment)

896. R0321
   DC -> NH3 + DU  (no Compartment)

897. R0378
   CMP -> PI + CYTD  (no Compartment)

898. R0316
   CYTD + GTP -> CMP + GDP  (no Compartment)

899. R0320
   CYTD -> NH3 + URI  (no Compartment)

900. R0347
   CYTD -> CYTS + RIB  (no Compartment)

901. R0379
   AMP -> PI + ADN  (no Compartment)

902. R0392
   GTP -> GSN + 3 PI  (no Compartment)

903. R0394
   AMP -> AD + R5P  (no Compartment)

904. R0448
   THRm -> NH3m + OBUTm  (no Compartment)

905. R0727
   NH3 <-> NH3m  (no Compartment)

906. R0451
   SAH -> HCYS + ADN  (no Compartment)

907. R0481
   NAD + CBHCAP -> NADH + OICAP + CO2  (no Compartment)

908. R0732
   OICAPm <-> OICAP  (no Compartment)

909. R0502
   SAM <-> CO2 + DSAM  (no Compartment)

910. R0537
   2 H2O2 -> O2  (no Compartment)

911. R0538
   2 H2O2 -> O2  (no Compartment)

912. R0613
   GTP -> FOR + D6RP5P + PPi  (no Compartment)

913. R0614
   D6RP5P -> A6RP5P + NH3  (no Compartment)

914. R0615
   A6RP5P + NADPH -> NADP + A6RP5P2  (no Compartment)

915. R0636
   GTP -> FOR + AHTD  (no Compartment)

916. R0637
   AHTD -> DHPP + PPi  (no Compartment)

917. R0639
   DHPP -> DHP + PI  (no Compartment)

918. R0640
   DHP -> GLAL + AHHMP  (no Compartment)

919. R0641
   ATP + AHHMP -> AHHMD + AMP  (no Compartment)

920. R1014
   GLALxt <-> GLAL  (no Compartment)

921. R0638
   AHTD -> DHP + 3 PI  (no Compartment)

922. R0675
   COA -> ACP + PAP  (no Compartment)

923. R0679
   NAD -> NAMN + AMP  (no Compartment)

924. R0680
   NAMN -> NAM + R5P  (no Compartment)

925. R0681
   NAM <-> NH3 + NAC  (no Compartment)

926. R0689
   NAD + ATP -> ADP + NADP  (no Compartment)

927. R0690
   NAD + ATP -> ADP + NADP  (no Compartment)

928. R0691
   NADP -> NAD + PI  (no Compartment)

929. R0723
   O2 <-> O2m  (no Compartment)

930. R0761
   SAM <-> SAMm  (no Compartment)

931. R0765
   H2O2 <-> H2O2m  (no Compartment)

932. R0778
   ATP -> ADP + PI  (no Compartment)

933. R0779
   ATP -> ADP + PI + HEXT  (no Compartment)

934. R0952
   GABAxt + HEXT -> GABA  (no Compartment)

935. R0953
   CHOxt + HEXT -> CHO  (no Compartment)

936. R0954
   ALAVxt + HEXT -> ALAV  (no Compartment)

937. R0701
   2 ALAV -> PBG  (no Compartment)

938. R0702
   4 PBG -> 4 NH3 + HMB  (no Compartment)

939. R0703
   HMB -> UPRG  (no Compartment)

940. R0704
   UPRG -> 4 CO2 + CPP  (no Compartment)

941. R0705
   O2 + CPP -> PPHG + 2 CO2  (no Compartment)

942. R0706
   PPHG <-> PPHGm  (no Compartment)

943. R0707
   O2 + PPHGm -> PPIXm  (no Compartment)

944. R0708
   PPIXm -> PTHm  (no Compartment)

945. R0957
   PTRSCxt + HEXT -> PTRSC  (no Compartment)

946. R0958
   SPRMDxt + HEXT -> SPRMD  (no Compartment)

947. R0959
   URAxt + HEXT -> URA  (no Compartment)

948. R0960
   CYTSxt + HEXT -> CYTS  (no Compartment)

949. R0961
   ADxt + HEXT -> AD  (no Compartment)

950. R0963
   CYTSxt + HEXT -> CYTS  (no Compartment)

951. R0964
   ADxt + HEXT -> AD  (no Compartment)

952. R0966
   CYTSxt + HEXT -> CYTS  (no Compartment)

953. R0967
   ADxt + HEXT -> AD  (no Compartment)

954. R0969
   CYTSxt + HEXT -> CYTS  (no Compartment)

955. R0970
   ADxt + HEXT -> AD  (no Compartment)

956. R0972
   ADNxt + HEXT -> ADN  (no Compartment)

957. R0973
   HEXT + GSNxt -> GSN  (no Compartment)

958. R0974
   URIxt + HEXT -> URI  (no Compartment)

959. R0975
   CYTDxt + HEXT -> CYTD  (no Compartment)

960. R0976
   HEXT + INSxt -> INS  (no Compartment)

961. R0977
   XTSINExt + HEXT -> XTSINE  (no Compartment)

962. R0978
   DTxt + HEXT -> DT  (no Compartment)

963. R0979
   DINxt + HEXT -> DIN  (no Compartment)

964. R0980
   DGxt + HEXT -> DG  (no Compartment)

965. R0981
   DAxt + HEXT -> DA  (no Compartment)

966. R0982
   DCxt + HEXT -> DC  (no Compartment)

967. R0983
   DUxt + HEXT -> DU  (no Compartment)

968. R0984
   MLTxt + HEXT -> MLT  (no Compartment)

969. R0089
   MLT -> 2 GLC  (no Compartment)

970. R0090
   MLT -> 2 GLC  (no Compartment)

971. R0091
   MLT -> 2 GLC  (no Compartment)

972. R0092
   MLT -> 2 GLC  (no Compartment)

973. R0093
   MLT -> 2 GLC  (no Compartment)

974. R0094
   MLT -> 2 GLC  (no Compartment)

975. R0095
   MLT -> 2 GLC  (no Compartment)

976. R0988
   XULxt + HEXT -> XUL  (no Compartment)

977. R0416
   ATP + XUL -> ADP + X5P  (no Compartment)

978. R0994
   PYRxt + HEXT -> PYR  (no Compartment)

979. R1002
   PIxt + HEXT <-> PI  (no Compartment)

980. R1003
   PIxt + HEXT <-> PI  (no Compartment)

981. R1004
   PIxt + HEXT <-> PI  (no Compartment)

982. R1005
   PIxt + HEXT <-> PI  (no Compartment)

983. R1006
   PIxt + HEXT <-> PI  (no Compartment)

984. R1016
   THMxt + HEXT -> THIAMIN  (no Compartment)

985. R1017
   THMxt + HEXT -> THIAMIN  (no Compartment)

986. R1018
   THMxt + HEXT -> THIAMIN  (no Compartment)

987. R1034
   RIBFLAVxt + HEXT -> RIBFLAV  (no Compartment)

988. R1035
   NACxt + HEXT -> NAC  (no Compartment)

989. R1036
   PYRDXxt + HEXT -> PYRDX  (no Compartment)

990. R0623
   ATP + PYRDX -> ADP + P5P  (no Compartment)

991. R0627
   P5P + O2 <-> PL5P + H2O2  (no Compartment)

992. R0626
   PDLA5P + O2 <-> NH3 + PL5P + H2O2  (no Compartment)

993. R0628
   PYRDX + O2 <-> PL + H2O2  (no Compartment)

994. R0625
   PL + ATP -> ADP + PL5P  (no Compartment)

995. R0629
   PL + NH3 + O2 <-> H2O2 + PDLA  (no Compartment)

996. R0624
   ATP + PDLA -> ADP + PDLA5P  (no Compartment)

997. R0630
   PDLA5P -> PI + PDLA  (no Compartment)

998. R1037
   PABAxt + HEXT -> PABA  (no Compartment)

999. R0780
   ATP -> ADP + PI + HEXT  (no Compartment)

1000. R0781
   ATP -> ADP + PI + HEXT  (no Compartment)

1001. R0782
   ATP -> ADP + PI + HEXT  (no Compartment)

1002. R0784
   DFUC -> GLAC + GLC  (no Compartment)

1003. R0785
   RAF -> SUC + GLAC  (no Compartment)

1004. R0809
   GLACxt -> GLAC  (no Compartment)

1005. R0810
   GLACxt -> GLAC  (no Compartment)

1006. R0811
   GLACxt -> GLAC  (no Compartment)

1007. R0812
   GLACxt -> GLAC  (no Compartment)

1008. R0813
   GLACxt -> GLAC  (no Compartment)

1009. R0814
   GLACxt -> GLAC  (no Compartment)

1010. R0834
   MANxt -> MAN  (no Compartment)

1011. R0835
   MANxt -> MAN  (no Compartment)

1012. R0836
   MANxt -> MAN  (no Compartment)

1013. R0837
   MANxt -> MAN  (no Compartment)

1014. R0838
   MANxt -> MAN  (no Compartment)

1015. R0839
   MANxt -> MAN  (no Compartment)

1016. R0840
   MANxt -> MAN  (no Compartment)

1017. R0841
   MANxt -> MAN  (no Compartment)

1018. R0842
   MANxt -> MAN  (no Compartment)

1019. R0843
   MANxt -> MAN  (no Compartment)

1020. R0844
   MANxt -> MAN  (no Compartment)

1021. R0845
   MANxt -> MAN  (no Compartment)

1022. R0846
   MANxt -> MAN  (no Compartment)

1023. R0847
   MANxt -> MAN  (no Compartment)

1024. R0848
   MANxt -> MAN  (no Compartment)

1025. R0849
   SUCxt -> GLCxt + FRUxt  (no Compartment)

1026. R0819
   FRUxt -> FRU  (no Compartment)

1027. R0004
   ATP + FRU -> ADP + F6P  (no Compartment)

1028. R0007
   ATP + FRU -> ADP + F6P  (no Compartment)

1029. R0820
   FRUxt -> FRU  (no Compartment)

1030. R0821
   FRUxt -> FRU  (no Compartment)

1031. R0822
   FRUxt -> FRU  (no Compartment)

1032. R0823
   FRUxt -> FRU  (no Compartment)

1033. R0824
   FRUxt -> FRU  (no Compartment)

1034. R0825
   FRUxt -> FRU  (no Compartment)

1035. R0826
   FRUxt -> FRU  (no Compartment)

1036. R0827
   FRUxt -> FRU  (no Compartment)

1037. R0828
   FRUxt -> FRU  (no Compartment)

1038. R0829
   FRUxt -> FRU  (no Compartment)

1039. R0830
   FRUxt -> FRU  (no Compartment)

1040. R0831
   FRUxt -> FRU  (no Compartment)

1041. R0832
   FRUxt -> FRU  (no Compartment)

1042. R0833
   FRUxt -> FRU  (no Compartment)

1043. R0792
   GLCxt -> GLC  (no Compartment)

1044. R0793
   GLCxt -> GLC  (no Compartment)

1045. R0794
   GLCxt -> GLC  (no Compartment)

1046. R0795
   GLCxt -> GLC  (no Compartment)

1047. R0796
   GLCxt -> GLC  (no Compartment)

1048. R0797
   GLCxt -> GLC  (no Compartment)

1049. R0798
   GLCxt -> GLC  (no Compartment)

1050. R0799
   GLCxt -> GLC  (no Compartment)

1051. R0800
   GLCxt -> GLC  (no Compartment)

1052. R0801
   GLCxt -> GLC  (no Compartment)

1053. R0802
   GLCxt -> GLC  (no Compartment)

1054. R0803
   GLCxt -> GLC  (no Compartment)

1055. R0804
   GLCxt -> GLC  (no Compartment)

1056. R0805
   GLCxt -> GLC  (no Compartment)

1057. R0806
   GLCxt -> GLC  (no Compartment)

1058. R0807
   GLCxt -> GLC  (no Compartment)

1059. R0808
   GLCxt -> GLC  (no Compartment)

1060. R0852
   ARABxt <-> ARAB  (no Compartment)

1061. R0413
   NAD + ARAB -> ARABLAC + NADH  (no Compartment)

1062. R0415
   ARABLAC + O2 -> DEAC + H2O2  (no Compartment)

1063. R0414
   NADP + ARAB -> ARABLAC + NADPH  (no Compartment)

1064. R0986
   LACALxt <-> LACAL  (no Compartment)

1065. R0987
   FALDxt -> FALD  (no Compartment)

1066. R0989
   XANxt <-> XAN  (no Compartment)

1067. R0992
   ETHxt <-> ETH  (no Compartment)

1068. R0725
   ETH <-> ETHm  (no Compartment)

1069. R0996
   NH3xt <-> NH3  (no Compartment)

1070. R0997
   NH3xt <-> NH3  (no Compartment)

1071. R0998
   NH3xt <-> NH3  (no Compartment)

1072. R0999
   SLFxt -> SLF  (no Compartment)

1073. R0460
   ATP + SLF -> PPi + APS  (no Compartment)

1074. R0461
   ATP + APS -> ADP + PAPS  (no Compartment)

1075. R1000
   SLFxt -> SLF  (no Compartment)

1076. R1001
   SLFxt -> SLF  (no Compartment)

1077. R1009
   C140xt -> C140  (no Compartment)

1078. R1010
   C160xt -> C160  (no Compartment)

1079. R1011
   C180xt -> C180  (no Compartment)

1080. R1019
   ATNxt -> ATN  (no Compartment)

1081. R0274
   ATN <-> ATT  (no Compartment)

1082. R1020
   ATTxt -> ATT  (no Compartment)

1083. R1028
   OGTxt -> OGT  (no Compartment)

1084. R1029
   SPRMxt -> SPRM  (no Compartment)

1085. R1030
   O2xt <-> O2  (no Compartment)

1086. R1031
   CO2xt <-> CO2  (no Compartment)

1087. R1059
   PROm -> PROt  (no Compartment)

1088. R1061
   SERm -> SERt  (no Compartment)

1089. R1063
   THRm -> THRt  (no Compartment)

1090. R1067
   AMP -> AMPt  (no Compartment)

1091. R1071
   CMP -> CMPt  (no Compartment)

1092. R1073
   dAMP -> DAMPt  (no Compartment)

1093. R1074
   dCMP -> DCMPt  (no Compartment)

1094. R1075
   dGMP -> DGMPt  (no Compartment)

1095. R1088
   ATP -> ATPt  (no Compartment)